Cardiolipin Biosynthesis CL(10:0/15:1(11Z)/16:0/25:0) (SMP0004137, PW004935)

Organism: Saccharomyces cerevisiae
Category: Metabolic

Reactions and transport:
1. Hydrogen Ion + Glycerone phosphate + NADPH => NADP + Glycerol 3-phosphate
2. (2E)-Hexadecenoyl-CoA + Glycerol 3-phosphate => Coenzyme A + 1-palmitoylglycerol 3-phosphate; catalysed by Glycerol-3-phosphate O-acyltransferase (GPT2, SCT1)
3. Palmityl-CoA + 1-palmitoylglycerol 3-phosphate => Coenzyme A + PA(10:0/15:1(11Z)); catalysed by oleoyl-CoA: lysophosphatidate acyltransferase (LOA1, ALE1, TGL4, SLC1, TGL5)
4. Transport: PA(10:0/15:1(11Z)) [Mitochondrial Outer Membrane] => PA(10:0/15:1(11Z)) [Inner Membrane]; transporter: Ups1/Mdm35p heterodimer (UPS1, MDM35)
5. Transport: PA(10:0/15:1(11Z)) [Endoplasmic Reticulum] => PA(10:0/15:1(11Z)) [Mitochondrial Outer Membrane]; transporter: ERMES COMPLEX (MMM1, MDM12, MDM10, MDM34)
6. Cytidine triphosphate + Hydrogen Ion + PA(10:0/15:1(11Z)) => Pyrophosphate + CDP-DG(10:0/15:1(11Z)); catalysed by Phosphatidate cytidylyltransferase (CDS1, TAM41); EC 2.7.7.41
7. Glycerol 3-phosphate + CDP-DG(10:0/15:1(11Z)) => Cytidine monophosphate + PGP(16:0/16:0) + Hydrogen Ion; catalysed by CDP-diacylglycerol--glycerol-3-phosphate 3-phosphatidyltransferase (PGS1); EC 2.7.8.5
8. Water + PGP(16:0/16:0) => PG(16:0/16:0) + Phosphate; catalysed by Phosphatidylglycerophosphatase GEP4, mitochondrial (GEP4); EC 3.1.3.27
9. PG(16:0/16:0) + CDP-DG(16:0/25:0) => Cytidine monophosphate + CL(10:0/15:1(11Z)/16:0/25:0) + Hydrogen Ion; catalysed by Cardiolipin synthase (CMP-forming) (CRD1); EC 2.7.8.41
10. CL(10:0/15:1(11Z)/16:0/25:0) => CL(10:0/15:1(11Z)/16:0/25:0) (the change is not specified)
11. CL(10:0/15:1(11Z)/16:0/25:0) => 1-MLCL(0:0/16:0/16:0/16:0); catalysed by lipase Cldp1 (CENPK1137D_3078)
12. 1-MLCL(0:0/16:0/16:0/16:0) => 2-MLCL(16:0/16:0/16:0/0:0)
13. 2-MLCL(16:0/16:0/16:0/0:0) => 2-MLCL(16:0/16:0/16:0/0:0) (the change is not specified)
14. 2-MLCL(16:0/16:0/16:0/0:0) => CL(10:0/15:1(11Z)/16:0/25:0); catalysed by transacylase Taz1p (CENPK1137D_1833)

Proteins:
Glycerol-3-phosphate O-acyltransferase 2 (GPT2, P36148); Glycerol-3-phosphate O-acyltransferase 1 (SCT1, P32784); acyl-CoA:lyso-phospholipid acyltransferase (ALE1, Q08548); Probable 1-acyl-sn-glycerol-3-phosphate acyltransferase (SLC1, P33333); Lipase 4 (TGL4, P36165); Lysophosphatidic acid:oleoyl-CoA acyltransferase 1 (LOA1, Q06508); Lipase 5 (TGL5, Q12043); CDP-diacylglycerol--glycerol-3-phosphate 3-phosphatidyltransferase (PGS1, P25578); Phosphatidate cytidylyltransferase, mitochondrial (TAM41, P53230); Phosphatidylglycerophosphatase GEP4, mitochondrial (GEP4, P38812); Protein UPS1, mitochondrial (UPS1, Q05776); Mitochondrial distribution and morphology protein 34 (MDM34, P53083); Phosphatidate cytidylyltransferase (CDS1, P38221); Mitochondrial distribution and morphology protein 35 (MDM35, O60200); Maintenance of mitochondrial morphology protein 1 (MMM1, P41800); Mitochondrial distribution and morphology protein 10 (MDM10, P18409); Mitochondrial distribution and morphology protein 12 (MDM12, Q92328); Cardiolipin synthase (CMP-forming) (CRD1, Q07560); lipase Cldp1 (CENPK1137D_3078, N1P9W4); transacylase Taz1p (CENPK1137D_1833, N1NWI7)

Metabolites:
(2E)-Hexadecenoyl-CoA; 1-MLCL(0:0/16:0/16:0/16:0); 1-palmitoylglycerol 3-phosphate; 2-MLCL(16:0/16:0/16:0/0:0); CDP-DG(10:0/15:1(11Z)); CDP-DG(16:0/25:0); CL(10:0/15:1(11Z)/16:0/25:0); Coenzyme A; Cytidine monophosphate; Cytidine triphosphate; Glycerol 3-phosphate; Glycerone phosphate; Hydrogen Ion; NADP; NADPH; PA(10:0/15:1(11Z)); PG(16:0/16:0); PGP(16:0/16:0); Palmityl-CoA; Phosphate; Pyrophosphate; Water

Summary:
The biosynthesis of cardiolipin (CL) begins in the endoplasmic reticulum. Glycerone phosphate interacts with an NADPH resulting in the release of NADP and glycerol 3-phosphate. Glycerol 3-phosphate reacts with glycerol-3-phosphate O-acyltransferase resulting in the release of 1-acyl-sn-glycerol 3-phosphate (lysophosphatidic acid or LysoPA). The resulting compound reacts with an acyl-CoA via lysophosphatidate acyltransferase, resulting in the release of a phosphatidic acid (PA or 1,2-diacyl-sn-glycerol 3-phosphate). Phosphatidic acid is transported to the mitochondrial outer membrane. Once in, it gets transported into the mitochondrial inner membrane. The phosphatidic acid reacts with cytidine triphosphate through a phosphatidate cytidyltransferase resulting in the release of a CDP-diacylglycerol (CDP-DG). The resulting compound reacts with a glycerol 3-phosphate through a CDP-diacylglycerol-glycerol-3-phosphate 3-phosphatidyltransferase resulting in the release of cytidine monophosphate and phosphatidylglycerophosphate (PGP). PGP reacts with phosphatidylglycerophosphatase GEP4 resulting in the release of phosphatidylglycerol (PG). PG reacts with a CDP-DG through a cardiolipin synthase resulting in the release of CL and cytidine monophosphate. Cardiolipin remodelling begins with the removal of an acyl chain to form 1-monolysocardiolipin (1-MLCL) via the lipase Cld1p. This is followed by the enzyme Taz1p transferring an acyl chain from a phospholipid (e.g. phosphatidylcholine) to reform cardiolipin.